Threonine and Lysine Metabolism in Staphylococcus aureus subsp. aureus USA300
Subsystem of Staphylococcus_aureus_subsp._aureus_USA300_TCH1516_GCF_000017085.1 (wupeng1998/PEAR), a genome-scale metabolic model of Staphylococcus aureus subsp. aureus USA300. It holds 13 reactions and 15 genes.
The model file names no subsystems; reactions are grouped by the subsystem or pathway that their identifiers have in BiGG, VMH, KEGG or MetaCyc, so a group may be only a fragment of its pathway.

1. Homoserine kinase (HSK), EC 2.7.1.39
   ATP + L-Homoserine → ADP + H+ + O-Phospho-L-homoserine  (cytosol)
   Genes: WP_000073184.1

2. Threonine synthase (THRS), EC 4.2.3.1
   H2O + O-Phospho-L-homoserine → Phosphate + L-Threonine  (cytosol)
   Genes: WP_001255460.1

3. Threonine aldolase (THRA), EC 2.1.2.1, 4.1.2.48, 4.1.2.5
   L-Threonine → Acetaldehyde + Glycine  (cytosol)
   Genes: WP_000622700.1

4. Succinyldiaminopimelate transaminase (SDPTA), EC 2.6.1.11, 2.6.1.17, 2.6.1.19, 2.6.1.22, 2.6.1.48, 2.6.1.52, 2.6.1.81
   2-Oxoglutarate + N-Succinyl-LL-2,6-diaminoheptanedioate ⇌ L-Glutamate + N-Succinyl-2-L-amino-6-oxoheptanedioate  (cytosol)
   Genes: WP_000167867.1

5. Aspartate kinase (ASPK), EC 1.1.1.3, 2.7.2.4
   L-Aspartate + ATP → 4-Phospho-L-aspartate + ADP  (cytosol)
   Genes: WP_000868645.1 or WP_000258711.1

6. Aspartate-semialdehyde dehydrogenase (ASAD), EC 1.2.1.11
   L-Aspartate 4-semialdehyde + Nicotinamide adenine dinucleotide phosphate + Phosphate ⇌ 4-Phospho-L-aspartate + H+ + Nicotinamide adenine dinucleotide phosphate - reduced  (cytosol)
   Genes: WP_000163531.1

7. Homoserine dehydrogenase (NADPH) (HSDy), EC 1.1.1.3, 2.7.2.4
   L-Homoserine + Nicotinamide adenine dinucleotide phosphate ⇌ L-Aspartate 4-semialdehyde + H+ + Nicotinamide adenine dinucleotide phosphate - reduced  (cytosol)
   Genes: WP_000735864.1

8. Dihydrodipicolinate synthase (DHDPS), EC 4.3.3.7
   L-Aspartate 4-semialdehyde + Pyruvate → 2,3-Dihydrodipicolinate + 2 H2O + H+  (cytosol)
   Genes: WP_000149257.1

9. Dihydrodipicolinate reductase (NADPH) (DHDPRy), EC 1.17.1.8, 1.3.1.26
   2,3-Dihydrodipicolinate + H+ + Nicotinamide adenine dinucleotide phosphate - reduced → Nicotinamide adenine dinucleotide phosphate + 2,3,4,5-Tetrahydrodipicolinate  (cytosol)
   Genes: WP_000698235.1

10. Succinyl-diaminopimelate desuccinylase (SDPDS), EC 3.5.1.18
   H2O + N-Succinyl-LL-2,6-diaminoheptanedioate → LL-2,6-Diaminoheptanedioate + Succinate  (cytosol)
   Genes: WP_000265417.1 or WP_000206639.1

11. Diaminopimelate epimerase (DAPE), EC 5.1.1.7
   LL-2,6-Diaminoheptanedioate ⇌ Meso-2,6-Diaminoheptanedioate  (cytosol)
   Genes: WP_000127593.1

12. Diaminopimelate decarboxylase (DAPDC), EC 4.1.1.20
   Meso-2,6-Diaminoheptanedioate + H+ → CO2 + L-Lysine  (cytosol)
   Genes: WP_001223700.1 or WP_000216946.1

13. L-2-amino-3-oxobutanoate decarboxylation (spontaneous) (AOBUTDs), EC 1.1.1.381
   L-2-Amino-3-oxobutanoate + H+ → Aminoacetone + CO2  (cytosol)
   Genes: none (spontaneous)